Pathway: Selenocompound metabolism - Streptococcus pneumoniae 70585 (serotype 5)
KEGG pathway snm00450
Organism: Streptococcus pneumoniae 70585 (serotype 5) (Prokaryotes > Bacteria > Bacilli > Streptococcus)
Projected from a reference pathway through KEGG orthologs, so not all of it need apply to this organism.
Class: Metabolism > Metabolism of other amino acids

Reactions
  L-Selenocysteine => L-Alanine + Hydrogen selenide. L-Selenocysteine + Reduced acceptor <=> Hydrogen selenide + L-Alanine + Acceptor (R03599, EC 4.4.1.16). Catalysed by cysteine desulfurase / selenocysteine lyase: SP70585_0907.
  L-Selenocysteine => L-Selenocystathionine. O-Phosphorylhomoserine + L-Selenocysteine <=> L-Selenocystathionine + Orthophosphate (R04944, EC 2.5.1.48). Catalysed by cystathionine gamma-synthase: SP70585_1564.
  L-Selenocystathionine => Selenohomocysteine. L-Selenocystathionine + H2O <=> Selenohomocysteine + Ammonia + Pyruvate (R04941, EC 4.4.1.13). Catalysed by cysteine-S-conjugate beta-lyase: SP70585_1563.
  Selenohomocysteine => L-Selenomethionine. Selenohomocysteine + 5-Methyltetrahydropteroyltri-L-glutamate <=> L-Selenomethionine + Tetrahydropteroyltri-L-glutamate (R09365, EC 2.1.1.14). Catalysed by 5-methyltetrahydropteroyltriglutamate--homocysteine methyltransferase: metE (SP70585_0650).
  L-Selenomethionine => Selenomethionyl-tRNA(Met). ATP + L-Selenomethionine + tRNA(Met) <=> AMP + Diphosphate + Selenomethionyl-tRNA(Met) (R04773, EC 6.1.1.10). Catalysed by methionyl-tRNA synthetase: metG2 (SP70585_1093), metG1 (SP70585_0831).
  L-Selenocysteine => L-Selenocystathionine. O-Succinyl-L-homoserine + L-Selenocysteine <=> L-Selenocystathionine + Succinate (R04946, EC 2.5.1.48). Catalysed by cystathionine gamma-synthase: SP70585_1564.
  Selenite => Hydrogen selenide. Hydrogen selenide + 3 NADP+ + 3 H2O <=> Selenite + 3 NADPH + 5 H+ (R03596, EC 1.8.1.9). Catalysed by thioredoxin reductase (NADPH): trxB (SP70585_1499).
  Methylselenic acid => Methaneselenol. 2 NADPH + 2 H+ + Methylselenic acid <=> 2 NADP+ + 2 H2O + Methaneselenol (R09372, EC 1.8.1.9). Catalysed by thioredoxin reductase (NADPH): trxB.
